One subsystem of SRR9205936.asm1 (Gibbons-Lab/2021_microbiome_course_data), a genome-scale metabolic model of an organism or community that the file does not name: 201 reactions and 77 genes (part 1 of 2).
The model file names no subsystems; reactions are grouped by the subsystem or pathway that their identifiers have in BiGG, VMH, KEGG or MetaCyc, so a group may be only a fragment of its pathway.

- 1,2-Diacyl-sn-glycerol (didodecanoyl, n-C12:0) [periplasm] → 1,2-Diacyl-sn-glycerol (didodecanoyl, n-C12:0) [cytosol]. 1,2 diacylglycerol transport via flipping (periplasm to cytoplasm, n-C12:0), no gene assigned. MetaNetX MNXR94675.
- 1,2-Diacyl-sn-glycerol (ditetradecanoyl, n-C14:0) [periplasm] → 1,2-Diacyl-sn-glycerol (ditetradecanoyl, n-C14:0) [cytosol]. 1,2 diacylglycerol transport via flipping (periplasm to cytoplasm, n-C14:0), no gene assigned. MetaNetX MNXR94676.
- 1,2-Diacyl-sn-glycerol (ditetradec-7-enoyl, n-C14:1) [periplasm] → 1,2-Diacyl-sn-glycerol (ditetradec-7-enoyl, n-C14:1) [cytosol]. 1,2 diacylglycerol transport via flipping (periplasm to cytoplasm, n-C14:1), no gene assigned. MetaNetX MNXR94677.
- 1,2-Diacyl-sn-glycerol (dihexadecanoyl, n-C16:0) [periplasm] → 1,2-Diacyl-sn-glycerol (dihexadecanoyl, n-C16:0) [cytosol]. 1,2 diacylglycerol transport via flipping (periplasm to cytoplasm, n-C16:0), no gene assigned. MetaNetX MNXR94678.
- 1,2-Diacyl-sn-glycerol (dihexadec-9-enoyl, n-C16:1) [periplasm] → 1,2-Diacyl-sn-glycerol (dihexadec-9-enoyl, n-C16:1) [cytosol]. 1,2 diacylglycerol transport via flipping (periplasm to cytoplasm, n-C16:1), no gene assigned. MetaNetX MNXR94679.
- 1,2-Diacyl-sn-glycerol (dioctadecanoyl, n-C18:0) [periplasm] → 1,2-Diacyl-sn-glycerol (dioctadecanoyl, n-C18:0) [cytosol]. 1,2 diacylglycerol transport via flipping (periplasm to cytoplasm, n-C18:0), no gene assigned. MetaNetX MNXR94680.
- 1,2-Diacyl-sn-glycerol (dioctadec-11-enoyl, n-C18:1) [periplasm] → 1,2-Diacyl-sn-glycerol (dioctadec-11-enoyl, n-C18:1) [cytosol]. 1,2 diacylglycerol transport via flipping (periplasm to cytoplasm, n-C18:1), no gene assigned. MetaNetX MNXR94681.
- 2,5-diketo-D-gluconate [periplasm] + H+ [periplasm] → 2,5-diketo-D-gluconate [cytosol] + H+ [cytosol]. 2 5 diketo D gluconate transport via proton symport  reversible  periplasm, no gene assigned.
- 2-tetradec-7-enoyl-sn-glycerol 3-phosphate [periplasm] → 2-tetradec-7-enoyl-sn-glycerol 3-phosphate [cytosol]. 2-Acyl-sn-glycero-3-phosphatidate (n-C14:1) transporter via facilitated diffusion (periplasm), no gene assigned. MetaNetX MNXR94745.
- 2-Acyl-sn-glycero-3-phosphoethanolamine (n-C12:0) [periplasm] → 2-Acyl-sn-glycero-3-phosphoethanolamine (n-C12:0) [cytosol]. 2-Acyl-sn-glycero-3-phosphoethanolamine (n-C12:0) transporter via facilitated diffusion (periplasm), no gene assigned. MetaNetX MNXR94750.
- 2-Acyl-sn-glycero-3-phosphoethanolamine (n-C14:0) [periplasm] → 2-Acyl-sn-glycero-3-phosphoethanolamine (n-C14:0) [cytosol]. 2-Acyl-sn-glycero-3-phosphoethanolamine (n-C14:0) transporter via facilitated diffusion (periplasm), no gene assigned. MetaNetX MNXR94751.
- 2-Acyl-sn-glycero-3-phosphoethanolamine (n-C14:1) [periplasm] → 2-Acyl-sn-glycero-3-phosphoethanolamine (n-C14:1) [cytosol]. 2-Acyl-sn-glycero-3-phosphoethanolamine (n-C14:1) transporter via facilitated diffusion (periplasm), no gene assigned. MetaNetX MNXR94752.
- 2-Acyl-sn-glycero-3-phosphoethanolamine (n-C16:0) [periplasm] → 2-Acyl-sn-glycero-3-phosphoethanolamine (n-C16:0) [cytosol]. 2-Acyl-sn-glycero-3-phosphoethanolamine (n-C16:0) transporter via facilitated diffusion (periplasm), no gene assigned. MetaNetX MNXR94753.
- 2-Acyl-sn-glycero-3-phosphoethanolamine (n-C16:1) [periplasm] → 2-Acyl-sn-glycero-3-phosphoethanolamine (n-C16:1) [cytosol]. 2-Acyl-sn-glycero-3-phosphoethanolamine (n-C16:1) transporter via facilitated diffusion (periplasm), no gene assigned. MetaNetX MNXR94754.
- 2-Acyl-sn-glycero-3-phosphoethanolamine (n-C18:1) [periplasm] → 2-Acyl-sn-glycero-3-phosphoethanolamine (n-C18:1) [cytosol]. 2-Acyl-sn-glycero-3-phosphoethanolamine (n-C18:1) transporter via facilitated diffusion (periplasm), no gene assigned. MetaNetX MNXR94756.
- 2-Acyl-sn-glycero-3-phosphoglycerol (n-C12:0) [periplasm] → 2-Acyl-sn-glycero-3-phosphoglycerol (n-C12:0) [cytosol]. 2-Acyl-sn-glycero-3-phosphoglycerol (n-C12:0) transporter via facilitated diffusion (periplasm), no gene assigned. MetaNetX MNXR94764.
- 2-Acyl-sn-glycero-3-phosphoglycerol (n-C14:0) [periplasm] → 2-Acyl-sn-glycero-3-phosphoglycerol (n-C14:0) [cytosol]. 2-Acyl-sn-glycero-3-phosphoglycerol (n-C14:0) transporter via facilitated diffusion (periplasm), no gene assigned. MetaNetX MNXR94765.
- 2-Acyl-sn-glycero-3-phosphoglycerol (n-C14:1) [periplasm] → 2-Acyl-sn-glycero-3-phosphoglycerol (n-C14:1) [cytosol]. 2-Acyl-sn-glycero-3-phosphoglycerol (n-C14:1) transporter via facilitated diffusion (periplasm), no gene assigned. MetaNetX MNXR94766.
- 2-Acyl-sn-glycero-3-phosphoglycerol (n-C16:1) [periplasm] → 2-Acyl-sn-glycero-3-phosphoglycerol (n-C16:1) [cytosol]. 2-Acyl-sn-glycero-3-phosphoglycerol (n-C16:1) transporter via facilitated diffusion (periplasm), no gene assigned. MetaNetX MNXR94768.
- 2-Acyl-sn-glycero-3-phosphoglycerol (n-C18:0) [periplasm] → 2-Acyl-sn-glycero-3-phosphoglycerol (n-C18:0) [cytosol]. 2-Acyl-sn-glycero-3-phosphoglycerol (n-C18:0) transporter via facilitated diffusion (periplasm), no gene assigned. MetaNetX MNXR94769.
- 2-Acyl-sn-glycero-3-phosphoglycerol (n-C18:1) [periplasm] → 2-Acyl-sn-glycero-3-phosphoglycerol (n-C18:1) [cytosol]. 2-Acyl-sn-glycero-3-phosphoglycerol (n-C18:1) transporter via facilitated diffusion (periplasm), no gene assigned. MetaNetX MNXR94770.
- 2-Dehydro-D-gluconate [periplasm] + H+ [periplasm] → 2-Dehydro-D-gluconate [cytosol] + H+ [cytosol]. 2 ketogluconate transporter, no gene assigned. MetaNetX MNXR94790.
- 4 Oxopentanoate [periplasm] + Sodium [periplasm] → 4 Oxopentanoate [cytosol] + Sodium [cytosol]. 4 Oxopentanoate transport via Na symport, no gene assigned.
- N-Acetyl-D-glucosamine [periplasm] + Phosphoenolpyruvate [cytosol] → N-Acetyl-D-glucosamine 6-phosphate [cytosol] + Pyruvate [cytosol]. N-Acetyl-D-glucosamine transport via PEP:Pyr PTS  (periplasm), encoded by k141_55_26. MetaNetX MNXR95253.
- Adenosine [periplasm] + H+ [periplasm] → Adenosine [cytosol] + H+ [cytosol]. Adenosine transport in via proton symport (periplasm), encoded by k141_32_136. Rhea 29987, 29988; MetaNetX MNXR95461.
- 2-Aminoethylphosphonate [periplasm] + ATP [cytosol] + H2O [cytosol] → 2-Aminoethylphosphonate [cytosol] + ADP [cytosol] + H+ [cytosol] + Phosphate [cytosol]. AEP transport via ABC system periplasm, encoded by k141_36_37. Rhea 32775, 32776; MetaNetX MNXR95498.
- L-Alanine [periplasm] + ATP [cytosol] + H2O [cytosol] → ADP [cytosol] + L-Alanine [cytosol] + H+ [cytosol] + Phosphate [cytosol]. L-alanine transport via ABC system (periplasm), encoded by k141_13_167 or k141_68_35 or (k141_13_167 and k141_18_41). MetaNetX MNXR95703.
- L-Alanine [periplasm] + H+ [periplasm] → L-Alanine [cytosol] + H+ [cytosol]. L-alanine transport in via proton symport (periplasm), encoded by k141_32_230. Rhea 29443, 29444; MetaNetX MNXR95704.
- Ampicillin [periplasm] → Ampicillin [cytosol]. Ampicilin transport  periplasm, no gene assigned.
- L-Arabinose [periplasm] + H+ [periplasm] → L-Arabinose [cytosol] + H+ [cytosol]. L-arabinose transport via proton symport (periplasm), encoded by k141_27_252. MetaNetX MNXR95936.
- Agmatine [cytosol] + L-Arginine [periplasm] ⇌ Agmatine [periplasm] + L-Arginine [cytosol]. Arginine/agmatine antiport (periplasm), no gene assigned. Rhea 29651, 29652; MetaNetX MNXR95938.
- L-Arginine [periplasm] + ATP [cytosol] + H2O [cytosol] → ADP [cytosol] + L-Arginine [cytosol] + H+ [cytosol] + Phosphate [cytosol]. L-arginine transport via ABC system (periplasm) (EC 3.6.3.21), encoded by k141_28_26 or k141_61_7. Rhea 29879, 29880; MetaNetX MNXR95952.
- L-Aspartate [periplasm] + ATP [cytosol] + H2O [cytosol] → ADP [cytosol] + L-Aspartate [cytosol] + H+ [cytosol] + Phosphate [cytosol]. L-aspartate transport via ABC system (periplasm) (EC 3.6.3.21), encoded by k141_13_169 or k141_61_7. Rhea 29039, 29040; MetaNetX MNXR96103.
- L-Aspartate [periplasm] ⇌ L-Aspartate [cytosol]. L-aspartate uptake via facillitated diffusion, encoded by k141_23_19.
- L-Aspartate [periplasm] + Succinate [cytosol] ⇌ L-Aspartate [cytosol] + Succinate [periplasm]. Succinate:aspartate antiporter (periplasm), encoded by k141_58_108. Rhea 29343, 29344; MetaNetX MNXR104611.
- Succinate [periplasm] ⇌ Succinate [cytosol]. Succinate transport via diffusion in (periplasm), encoded by k141_23_19.
- Fumarate [periplasm] + Succinate [cytosol] ⇌ Fumarate [cytosol] + Succinate [periplasm]. Succinate:fumarate antiporter (periplasm), encoded by k141_58_108. Rhea 29323, 29324; MetaNetX MNXR104633.
- Fumarate [periplasm] ⇌ Fumarate [cytosol]. Fumarate transport via diffusion in (periplasm), encoded by k141_23_19.
- 3 H+ [periplasm] + Succinate [periplasm] → 3 H+ [cytosol] + Succinate [cytosol]. Succintate transport via proton symport (3 H) (periplasm), encoded by k141_58_108. MetaNetX MNXR104621.
- L-Malate [periplasm] + Succinate [cytosol] ⇌ L-Malate [cytosol] + Succinate [periplasm]. Succinate:malate antiporter (periplasm), encoded by k141_58_108. Rhea 29327, 29328; MetaNetX MNXR97456.
- Succinate [cytosol] + D-tartrate [periplasm] ⇌ Succinate [periplasm] + D-tartrate [cytosol]. Succinate:D-tartrate antiporter (periplasm), encoded by k141_58_108. Rhea 34763, 34764; MetaNetX MNXR104642.
- D-tartrate [periplasm] ⇌ D-tartrate [cytosol]. D Tartrate facilitated transport periplasm, encoded by k141_36_72. Rhea 35199, 35200; MetaNetX MNXR104722.
- L-Aspartate [periplasm] + 3 H+ [periplasm] → L-Aspartate [cytosol] + 3 H+ [cytosol]. L-asparate transport via proton symport (3 H) (periplasm), encoded by k141_58_108. MetaNetX MNXR96105.
- ATP [cytosol] + Calcium [periplasm] + H2O [cytosol] → ADP [cytosol] + Calcium [cytosol] + H+ [cytosol] + Phosphate [cytosol]. Calcium transport via ABC system (periplasm) (EC 3.6.3.8), encoded by k141_35_81. Rhea 18105, 18106; MetaNetX MNXR96434.
- ATP [cytosol] + Choline [periplasm] + H2O [cytosol] → ADP [cytosol] + Choline [cytosol] + H+ [cytosol] + Phosphate [cytosol]. Choline transport via ABC system (periplasm), encoded by k141_53_95 or (k141_53_94 and k141_53_95). Rhea 38715, 38716; MetaNetX MNXR96691.
- Chloramphenicol [periplasm] → Chloramphenicol [cytosol]. Chloramphenicol transport via diffusion  periplasm to cytosol, no gene assigned.
- CO2 [periplasm] ⇌ CO2 [cytosol]. CO2 transporter via diffusion (periplasm), spontaneous (no gene). MetaNetX MNXR96810.
- ATP [cytosol] + L-Carnitine [periplasm] + H2O [cytosol] → ADP [cytosol] + L-Carnitine [cytosol] + H+ [cytosol] + Phosphate [cytosol]. L-carnitine transport via ABC system (periplasm), encoded by k141_53_95 or (k141_53_94 and k141_53_95). Rhea 38719, 38720; MetaNetX MNXR96905.
- ATP [cytosol] + Crotonobetaine [periplasm] + H2O [cytosol] → ADP [cytosol] + Crotonobetaine [cytosol] + H+ [cytosol] + Phosphate [cytosol]. Crotonobetaine transport via ABC system (periplasm), encoded by k141_53_94 and k141_53_95. MetaNetX MNXR96938.
- Crotonobetaine [periplasm] + H+ [periplasm] ⇌ Crotonobetaine [cytosol] + H+ [cytosol]. Cronobetaine outward transport (H+ antiport), no gene assigned. MetaNetX MNXR96939.
- ATP [cytosol] + Copper [periplasm] + H2O [cytosol] → ADP [cytosol] + Copper [cytosol] + H+ [cytosol] + Phosphate [cytosol]. Copper transport via ABC system (periplasm) (EC 3.6.3.4), encoded by k141_23_110 or k141_30_23 or k141_5_38. Rhea 10376, 10377; MetaNetX MNXR96952.
- Cytidine [periplasm] + H+ [periplasm] → Cytidine [cytosol] + H+ [cytosol]. Cytidine transport in via proton symport (periplasm), encoded by k141_32_136. Rhea 29983, 29984; MetaNetX MNXR97044.
- Carbon monoxide [periplasm] ⇌ Carbon monoxide [cytosol]. Co transport via diffusion (periplasm to cytosol), spontaneous (no gene). MetaNetX MNXR96863.
- Deoxyadenosine [periplasm] + H+ [periplasm] → Deoxyadenosine [cytosol] + H+ [cytosol]. Deoxyadenosine transport in via proton symport (periplasm), encoded by k141_32_136. Rhea 29979, 29980; MetaNetX MNXR97080.
- D-Alanine [periplasm] + ATP [cytosol] + H2O [cytosol] → ADP [cytosol] + D-Alanine [cytosol] + H+ [cytosol] + Phosphate [cytosol]. D-alanine transport via ABC peptide transporter, no gene assigned.
- D Arabinose [periplasm] + H+ [periplasm] → D Arabinose [cytosol] + H+ [cytosol]. D-arabinose transport via proton symport (periplasm), encoded by k141_27_252. MetaNetX MNXR97148.
- Deoxycytidine [periplasm] + H+ [periplasm] → Deoxycytidine [cytosol] + H+ [cytosol]. Deoxycytidine transport in via proton symport (periplasm), encoded by k141_32_136. Rhea 29975, 29976; MetaNetX MNXR97209.
- Deoxyguanosine [periplasm] + H+ [periplasm] → Deoxyguanosine [cytosol] + H+ [cytosol]. Deoxyguanosine transport in via proton symport (periplasm), encoded by k141_32_136. MetaNetX MNXR97325.
- Deoxyinosine [periplasm] + H+ [periplasm] → Deoxyinosine [cytosol] + H+ [cytosol]. Deoxyinosine transport in via proton symport (periplasm), encoded by k141_32_136. Rhea 29971, 29972; MetaNetX MNXR97465.
- Deoxyribose [periplasm] + H+ [periplasm] → Deoxyribose [cytosol] + H+ [cytosol]. Deoxy D ribose transport via proton symport periplasm, encoded by k141_39_146. MetaNetX MNXR97784.
- Deoxyuridine [periplasm] + H+ [periplasm] → Deoxyuridine [cytosol] + H+ [cytosol]. Deoxyuridine transport in via proton symport (periplasm), encoded by k141_32_136. Rhea 29967, 29968; MetaNetX MNXR97820.
- 1-deoxy-D-xylulose [periplasm] + H+ [periplasm] → 1-deoxy-D-xylulose [cytosol] + H+ [cytosol]. 1-deoxy-d-xyluose transport, no gene assigned. MetaNetX MNXR97834.
- H+ [periplasm] + D-Lactate [periplasm] → H+ [cytosol] + D-Lactate [cytosol]. D-lactate transport via proton symport (periplasm), encoded by k141_73_26. MetaNetX MNXR97838.
- ATP [cytosol] + Butyrate (n-C4:0) [periplasm] + CoA [cytosol] + H+ [periplasm] → AMP [cytosol] + Butanoyl-CoA [cytosol] + H+ [cytosol] + Diphosphate [cytosol]. Fatty-acid--CoA ligase (butanoate transport via vectoral Co-A coupling), encoded by k141_25_83. MetaNetX MNXR99201.
- 3-Methylbutanoic acid [periplasm] + ATP [cytosol] + CoA [cytosol] + H+ [periplasm] → AMP [cytosol] + H+ [cytosol] + Isovaleryl-CoA [cytosol] + Diphosphate [cytosol]. Fatty-acid--CoA ligase (isovalerate transport via vectoral Co-A coupling), encoded by k141_25_83. MetaNetX MNXR99202.
- ATP [cytosol] + CoA [cytosol] + H+ [periplasm] + Pentanoate [periplasm] → AMP [cytosol] + H+ [cytosol] + Diphosphate [cytosol] + Pentanoyl-CoA [cytosol]. Fatty-acid--CoA ligase (pentanoate / valerate transport via vectoral Co-A coupling), encoded by k141_25_83 or k141_33_81 or k141_41_42. MetaNetX MNXR99203.
- Formaldehyde [periplasm] ⇌ Formaldehyde [cytosol]. Formaldehyde transport via diffusion (periplasm), spontaneous (no gene). MetaNetX MNXR99238.
- Iron (Fe3+) [periplasm] + GTP [cytosol] + H2O [cytosol] → Iron (Fe3+) [cytosol] + GDP [cytosol] + H+ [cytosol] + Phosphate [cytosol]. Iron (III) transport via ABC system (GTP) (periplasm), encoded by k141_36_83. MetaNetX MNXR99513.
- ATP [cytosol] + Enterochelin [cytosol] + H2O [cytosol] → ADP [cytosol] + Enterochelin [periplasm] + H+ [cytosol] + Phosphate [cytosol]. Enterochelin transport2 via ABC system periplasm, encoded by k141_39_123. MetaNetX MNXR99542.
- D-Fructose [periplasm] + Phosphoenolpyruvate [cytosol] → D-Fructose 6-phosphate [cytosol] + Pyruvate [cytosol]. Fructose transport via PEP:Pyr PTS (f6p generating) (periplasm), encoded by k141_55_26. MetaNetX MNXR99662.
- D-Fructose [periplasm] + Phosphoenolpyruvate [cytosol] → D-Fructose 1-phosphate [cytosol] + Pyruvate [cytosol]. D-fructose transport via PEP:Pyr PTS (periplasm), encoded by k141_55_26. MetaNetX MNXR99661.
- L-Fucose [periplasm] + H+ [periplasm] → L-Fucose [cytosol] + H+ [cytosol]. L-fucose transport via proton symport (periplasm), encoded by k141_39_146. MetaNetX MNXR99703.
- Fumarate [periplasm] + 3 H+ [periplasm] → Fumarate [cytosol] + 3 H+ [cytosol]. Fumarate transport via proton symport (3 H) (periplasm), encoded by k141_58_108. MetaNetX MNXR99712.
- D-Galactarate [periplasm] + H+ [periplasm] → D-Galactarate [cytosol] + H+ [cytosol]. D-galactarte transport via proton symport, reversible (periplasm), encoded by k141_23_73 or k141_3_12. MetaNetX MNXR99962.
- Galactitol [periplasm] + Phosphoenolpyruvate [cytosol] → Galactitol 1-phosphate [cytosol] + Pyruvate [cytosol]. Galactitol transport via PEP:Pyr PTS (periplasm), encoded by k141_55_26. MetaNetX MNXR100018.
- ATP [cytosol] + D-Galactose [periplasm] + H2O [cytosol] → ADP [cytosol] + D-Galactose [cytosol] + H+ [cytosol] + Phosphate [cytosol]. D-galactose transport via ABC system (periplasm) (EC 3.6.3.17), encoded by k141_18_41. MetaNetX MNXR100023.
- D-Galactose [periplasm] + H+ [periplasm] → D-Galactose [cytosol] + H+ [cytosol]. D-galactose transport in via proton symport (periplasm), encoded by k141_27_252. Rhea 29019, 29020; MetaNetX MNXR100026.
- D-Glucuronate [periplasm] + H+ [periplasm] → D-Glucuronate [cytosol] + H+ [cytosol]. D-glucuronate transport via proton symport, reversible (periplasm), encoded by k141_3_12 or k141_7_40. Rhea 28955, 28956; MetaNetX MNXR100234.
- D-Glucose [periplasm] + Phosphoenolpyruvate [cytosol] → D-Glucose 6-phosphate [cytosol] + Pyruvate [cytosol]. D-glucose transport via PEP:Pyr PTS (periplasm), encoded by k141_55_26. MetaNetX MNXR100237.
- D-Glucose [periplasm] + H+ [periplasm] → D-Glucose [cytosol] + H+ [cytosol]. D-glucose transport in via proton symport (periplasm), encoded by k141_27_252 or k141_5_170. MetaNetX MNXR100238.
- ATP [cytosol] + L-Glutamine [periplasm] + H2O [cytosol] → ADP [cytosol] + L-Glutamine [cytosol] + H+ [cytosol] + Phosphate [cytosol]. L-glutamine transport via ABC system (periplasm) (EC 3.6.3.21), encoded by k141_61_7. Rhea 29895, 29896; MetaNetX MNXR100258.
- 4-Aminobutanoate [cytosol] + L-Glutamate [periplasm] ⇌ 4-Aminobutanoate [periplasm] + L-Glutamate [cytosol]. 4-aminobutyrate/glutamate antiport (periplasm), encoded by k141_33_19. Rhea 28919, 28920; MetaNetX MNXR100276.
- ATP [cytosol] + L-Glutamate [periplasm] + H2O [cytosol] → ADP [cytosol] + L-Glutamate [cytosol] + H+ [cytosol] + Phosphate [cytosol]. L-glutamate transport via ABC system (periplasm) (EC 3.6.3.21), encoded by k141_13_169 or k141_61_7. Rhea 29035, 29036; MetaNetX MNXR100299.
- Glycolate [periplasm] + H+ [periplasm] → Glycolate [cytosol] + H+ [cytosol]. Glycolate transport via proton symport, reversible (periplasm), encoded by k141_73_26. Rhea 29411, 29412; MetaNetX MNXR100334.
- Glycerol [cytosol] ⇌ Glycerol [periplasm]. Glycerol transport via channel (periplasm), spontaneous (no gene). Rhea 29675, 29676; MetaNetX MNXR100343.
- Glycine [cytosol] ⇌ Glycine [periplasm]. Glycine transport via facillitated diffusion, no gene assigned.
- Guanosine [periplasm] + H+ [periplasm] → Guanosine [cytosol] + H+ [cytosol]. Guanosine transport in via proton symport (periplasm), encoded by k141_32_136. MetaNetX MNXR100434.
- ATP [cytosol] + Reduced glutathione [cytosol] + H2O [cytosol] → ADP [cytosol] + Reduced glutathione [periplasm] + H+ [cytosol] + Phosphate [cytosol]. Glutathione export via ABC system (cytoplasm to periplasm), encoded by k141_39_123 or k141_53_17 or (k141_53_17 and k141_9_98). Rhea 29787, 29788; MetaNetX MNXR100447.
- H2O [periplasm] ⇌ H2O [cytosol]. H2O transport via diffusion (periplasm), spontaneous (no gene). Rhea 29667, 29668; MetaNetX MNXR98641.
- Hydrogen [periplasm] ⇌ Hydrogen [cytosol]. Hydrogen transport diffusion (periplasm), encoded by (k141_9_94 and k141_9_95 and k141_9_96) (can also be spontaneous). MetaNetX MNXR100495.
- Mercury charged 2 [periplasm] → Mercury charged 2 [cytosol]. Mercury  Hg2  transport via diffusion  periplasm to cytoplasm, no gene assigned.
- ATP [cytosol] + H2O [cytosol] + L-Histidine [periplasm] → ADP [cytosol] + H+ [cytosol] + L-Histidine [cytosol] + Phosphate [cytosol]. L-histidine transport via ABC system (periplasm) (EC 3.6.3.21), encoded by k141_61_7 or k141_68_35. Rhea 29891, 29892; MetaNetX MNXR100644.
- ATP [cytosol] + H2O [cytosol] + L-Isoleucine [periplasm] → ADP [cytosol] + H+ [cytosol] + L-Isoleucine [cytosol] + Phosphate [cytosol]. L-isoleucine transport via ABC system (periplasm), encoded by k141_13_167 or k141_61_7 or (k141_13_167 and k141_18_41) or (k141_13_167 and k141_68_35). Rhea 29819, 29820; MetaNetX MNXR100821.
- H+ [periplasm] + Indole [periplasm] → H+ [cytosol] + Indole [cytosol]. Indole transport via proton symport, irreversible (periplasm), encoded by k141_58_45 or k141_66_149 or (k141_58_45 and k141_9_85) or (k141_66_149 and k141_72_395). Rhea 29227, 29228; MetaNetX MNXR100835.
- H+ [periplasm] + Inosine [periplasm] → H+ [cytosol] + Inosine [cytosol]. Inosine transport in via proton symport (periplasm), encoded by k141_32_136. Rhea 29963, 29964; MetaNetX MNXR100850.
- L-alanine-L-glutamate [periplasm] + H+ [periplasm] → L-alanine-L-glutamate [cytosol] + H+ [cytosol]. L-alanyl-L-glutamate transport in via proton symport (periplasm), encoded by k141_18_66 or k141_32_230. Rhea 35131, 35132; MetaNetX MNXR101006.
- ATP [cytosol] + H2O [cytosol] + L-Leucine [periplasm] → ADP [cytosol] + H+ [cytosol] + L-Leucine [cytosol] + Phosphate [cytosol]. L-leucine transport via ABC system (periplasm), encoded by k141_13_167 or k141_61_7 or k141_68_35 or (k141_13_167 and k141_18_41) or (k141_13_167 and k141_68_35). Rhea 29807, 29808; MetaNetX MNXR101054.
- H+ [periplasm] + L-Lyxose [periplasm] → H+ [cytosol] + L-Lyxose [cytosol]. L-Lyxose transport via proton symport (periplasm), encoded by k141_33_45. MetaNetX MNXR101271.
- H+ [periplasm] + L-Lactate [periplasm] → H+ [cytosol] + L-Lactate [cytosol]. L-lactate reversible transport via proton symport (periplasm), encoded by k141_73_26. Rhea 29415, 29416; MetaNetX MNXR101277.
- ATP [cytosol] + H2O [cytosol] + Maltohexaose [periplasm] → ADP [cytosol] + H+ [cytosol] + Maltohexaose [cytosol] + Phosphate [cytosol]. Maltohexaose transport via ABC system (periplasm), encoded by k141_28_26 or k141_63_16. MetaNetX MNXR101353.
- ATP [cytosol] + H2O [cytosol] + Maltose [periplasm] → ADP [cytosol] + H+ [cytosol] + Maltose [cytosol] + Phosphate [cytosol]. Maltose transport via ABC system (periplasm) (EC 3.6.3.19), encoded by k141_28_26 or k141_63_16. Rhea 22132, 22133; MetaNetX MNXR101362.
- Maltose [periplasm] + Phosphoenolpyruvate [cytosol] → Maltose 6'-phosphate [cytosol] + Pyruvate [cytosol]. Maltose transport via PEP:Pyr PTS (periplasm), encoded by k141_55_26. MetaNetX MNXR101363.
- 3 H+ [periplasm] + L-Malate [periplasm] → 3 H+ [cytosol] + L-Malate [cytosol]. Malate transport via proton symport (3 H) (periplasm), encoded by k141_58_108. MetaNetX MNXR101371.
- 2(alpha-D-Mannosyl)-D-glycerate [periplasm] + Phosphoenolpyruvate [cytosol] → 2(alpha-D-Mannosyl-6-phosphate)-D-glycerate [cytosol] + Pyruvate [cytosol]. 2-O-alpha-mannosyl-D-glycerate transport via PEP:Pyr PTS (periplasm), encoded by k141_55_26. MetaNetX MNXR101394.
- D-Mannose [periplasm] + Phosphoenolpyruvate [cytosol] → D-Mannose 6-phosphate [cytosol] + Pyruvate [cytosol]. D-mannose transport via PEP:Pyr PTS (periplasm), encoded by k141_55_26. MetaNetX MNXR101401.
- H+ [periplasm] + Melibiose [periplasm] → H+ [cytosol] + Melibiose [cytosol]. Melibiose transport in via symport (periplasm), encoded by k141_7_66. MetaNetX MNXR138587.
- Methanol [periplasm] ⇌ Methanol [cytosol]. Methanol reversible transport via diffusion (periplasm), spontaneous (no gene). Rhea 34871, 34872; MetaNetX MNXR101464.

Subsystem: Transport, Inner Membrane